AGORA 1.03 Microbacterium oleivorans NBRC 103075, a genome-scale metabolic model of Microbacterium oleivorans NBRC 103075: subsystems with one or two reactions

- 1-Hydroxy-2-naphthoate + 2 proton + Nicotinamide adenine dinucleotide - reduced + O2 <=> 1,2-Naphthalenediol + carbon dioxide + Water + Nicotinamide adenine dinucleotide in the cytosol. Salicylate hydroxylase (EC 1.14.13.1), encoded by g.241914.CDS.1959.
- proton + Nicotinamide adenine dinucleotide - reduced + O2 + Salicylic acid, o-Hydroxybenzoic acid <=> Catechol + carbon dioxide + Water + Nicotinamide adenine dinucleotide in the cytosol. salicylate,NADH:oxygen oxidoreductase (1-hydroxylating, decarboxylating), encoded by g.241914.CDS.1959.
Subsystem: Polycyclic aromatic hydrocarbon degradation

- 4-nitrophenyl phosphate(2-) + Water => proton + hydrogenphosphate + 4-Hydroxynitrobenzene, p-Nitrophenol in the cytosol. 4-Nitrophenyl phosphate phosphohydrolase, encoded by g.241914.CDS.109.
Subsystem: Aminobenzoate degradation

- D-arabino-6-Phospho-hex-3-ulose <=> D-Fructose 6-phosphate in the cytosol. 6-phospho-3-hexuloisomerase, encoded by g.241914.CDS.1470.
Subsystem: Methane metabolism

- Holocarboxylase (biotin covalent bound to Lys residue of apoC) + ATP + Bicarbonate => ADP + Carboxybiotin-carboxyl-carrier protein + proton + hydrogenphosphate in the cytosol. biotin-carboxyl-carrier-protein:carbon-dioxide ligase (ADP-forming), encoded by unknown genes and g.241914.CDS.2507 and g.241914.CDS.2507.
Subsystem: Biotin metabolism

- D-Galactarate => 5-Dehydro-4-deoxy-D-glucarate + Water in the cytosol. galactarate dehydratase (EC 4.2.1.42), encoded by g.241914.CDS.546.
- 5-Dehydro-4-deoxy-D-glucarate + proton <=> 2,5-Dioxopentanoate + carbon dioxide + Water in the cytosol. 5-Dehydro-4-deoxy-D-glucarate hydro-lyase (decarboxylating), encoded by g.241914.CDS.537.
Subsystem: Ascorbate and aldarate metabolism

- NG,NG-Dimethyl-L-arginine + Water <=> L-citrulline + Dimethylamine in the cytosol. NG,NG-Dimethyl-L-arginine dimethylamidohydrolase, encoded by g.241914.CDS.621.
- Water + Peptide-L-methionine + Oxidized thioredoxin <=> Peptide-L-methionine (R)-S-oxide + Reduced thioredoxin in the cytosol. Peptide-methionine thioredoxin-disulfide S-oxidoreductase, encoded by g.241914.CDS.1291.
Subsystem: Others

- dTTP + D-Glucose 1-phosphate + proton => dTDP-glucose(2-) + Diphosphate in the cytosol. Glucose-1-Phosphate Thymidylyltransferase (EC 2.7.7.24), encoded by g.241914.CDS.659.
- dTDP-glucose(2-) => dTDP-4-dehydro-6-deoxy-alpha-D-glucose(2-) + Water in the cytosol. DTDPglucose 4, 6-Dehydratase (EC 4.2.1.46), encoded by g.241914.CDS.546.
Subsystem: Nucleotide sugar metabolism

- L-Glutamyl-tRNA(Glu) + proton + Nicotinamide adenine dinucleotide phosphate - reduced => L-Glutamate 1-semialdehyde + Nicotinamide adenine dinucleotide phosphate + tRNA (Glu) in the cytosol. glutamyl-tRNA reductase (EC 1.2.1.70), encoded by g.241914.CDS.2728.
- ATP + L-glutamate(1-) + tRNA (Glu) => AMP + L-Glutamyl-tRNA(Glu) + Diphosphate in the cytosol. Glutamyl-tRNA synthetase (EC 6.1.1, 6.1.1.17, 6.1.1.24), encoded by g.241914.CDS.565.
Subsystem: tRNA Charging

- GTP + Water => 7,8-dihydroneopterin 3-triphosphate(4-) + Formate + proton in the cytosol. GTP Cyclohydrolase I (EC 3.5.4.16), encoded by g.241914.CDS.1882.
Subsystem: Tetrahydrobiopterin metabolism

- Water + Isochorismate => 2,3-Dihydro-2,3-dihydroxybenzoate + pyruvate in the cytosol. isochorismatase (EC 3.3.2.1), encoded by g.241914.CDS.1251.
Subsystem: Biosynthesis of siderophore group nonribosomal peptides

- Isopentenyl diphosphate <=> Dimethylallyl diphosphate in the cytosol. Isopentenyl-Diphosphate D-Isomerase (EC 5.3.3.2), encoded by g.241914.CDS.189.
- ATP + (R)-mevalonate => (R)-5-phosphonatomevalonate(3-) + ADP + proton in the cytosol. Mevalonate Kinase (ATP) Cytosol, encoded by g.241914.CDS.764.
Subsystem: Squalene and cholesterol synthesis

- GT1b + Water => N-acetylneuraminate + GD1b in the cytosol. Sialidase, Cytosol (Neu2), encoded by g.241914.CDS.1045 or g.241914.CDS.1926 or g.241914.CDS.1255 or g.241914.CDS.1901.
Subsystem: O-Glycan degradation

- 2 proton [cytosol] + Menaquinol 8 [cytosol] + Nitrate [cytosol] => Water [cytosol] + 2 proton [extracellular space] + Menaquinone 8 [cytosol] + Nitrite [cytosol]. Nitrate reductase (Menaquinol-8), encoded by g.241914.CDS.1774.
Subsystem: Nitrogen metabolism

- 5-Oxo-4,5-dihydrofuran-2-acetate + Water => 3-Oxoadipate + proton in the cytosol. 3-oxoadipate enol-lactone hydrolase (EC 3.1.1.24), encoded by g.241914.CDS.1073 or g.241914.CDS.2017 or g.241914.CDS.2555 or g.241914.CDS.2674.
Subsystem: Benzoate degradation

- Nicotinamide adenine dinucleotide + All-trans-Retinol <=> proton + Nicotinamide adenine dinucleotide - reduced + All-trans-Retinal in the cytosol. Retinol Dehydrogenase (All-Trans) (EC 1.1.1.1, 1.1.1.105), encoded by g.241914.CDS.1587 or g.241914.CDS.1138 or g.241914.CDS.1319 or g.241914.CDS.64.
Subsystem: Vitamin A metabolism

- choloyl-CoA(4-) + Water => Cholate + Coenzyme A + proton in the cytosol. Palmitoyl Coenzyme A Hydrolase, encoded by g.241914.CDS.289.
- Nicotinamide adenine dinucleotide + 5beta-cholestane-3alpha,7alpha,26-triol <=> proton + Nicotinamide adenine dinucleotide - reduced + 3alpha,7alpha-dihydroxy-5beta-cholestan-26-al in the cytosol. Alcohol Dehydrogenase Bile Acid Biosynthesis, encoded by g.241914.CDS.1138 or g.241914.CDS.1319 or g.241914.CDS.64 or g.241914.CDS.1587.
Subsystem: Bile acid synthesis

- ATP + Lipoate <=> lipoyl-AMP(1-) + Diphosphate in the cytosol. RE1944 (EC 2.7.7.63, 6.3.1.20), encoded by g.241914.CDS.712.
Subsystem: Lipoate metabolism

- Water + Se-Adenosylselenohomocysteine => Adenosine + Selenohomocysteine in the cytosol. Se-Adenosylselenohomocysteine Hydrolase (EC 3.3.1.1), encoded by g.241914.CDS.1251.
- Selenohomocysteine + L-serine => Water + Selenocystathionine in the cytosol. Selanocystathionine Beta-Synthase (EC 4.2.1.22), encoded by g.241914.CDS.1878.
Subsystem: Selenoamino acid metabolism

- proton + Nicotinamide adenine dinucleotide phosphate - reduced + Oxidized thioredoxin <=> Nicotinamide adenine dinucleotide phosphate + Reduced thioredoxin in the cytosol. Thioredoxin reductase (EC 1.8.1.9), encoded by g.241914.CDS.2246 or g.241914.CDS.1508 or g.241914.CDS.1222.
- 2 Reduced glutathione + thiosulfate(2-) <=> Oxidized glutathione + Hydrogen sulfide + Sulfite in the cytosol. Thiosulfate thiol sulfurtransferase, encoded by g.241914.CDS.901 or g.241914.CDS.168 or g.241914.CDS.1963.
Subsystem: Sulfur metabolism

- N-[(R)-pantothenoyl]-L-cysteinate + ATP <=> N-((R)-4-Phosphopantothenoyl)-L-cysteine + ADP + proton in the cytosol. ATP:Pantothenate 4-Phosphotransferase (EC 2.7.1.33), encoded by g.241914.CDS.34.
Subsystem: CoA catabolism